One subsystem of 31753 (SBRG/Pseudomonas_putida_GEMs), a genome-scale metabolic model of an organism or community that the file does not name: 4 reactions and 5 genes.
The model file names no subsystems; reactions are grouped by the subsystem or pathway that their identifiers have in BiGG, VMH, KEGG or MetaCyc, so a group may be only a fragment of its pathway.

reaction | equation | compartment | EC | gene rule | PMID
UDP N acetylglucosamine acyltransferase hydroxydecanoyl | (R)-3-Hydroxydecanoyl-[acyl-carrier protein] + UDP-N-acetyl-D-glucosamine <=> Acyl carrier protein + UDP 3 O 3 hydroxydecanoyl N acetylglucosamine | cytosol | 2.3.1.129 | PP_1915 and PP_1603 | -
UDP 3 O acetylglucosamine deacetylase hydroxydecanoil | H2O + UDP 3 O 3 hydroxydecanoyl N acetylglucosamine => Acetate + UDP 3 O 3 hydroxydecanoyl D glucosamine | cytosol | - | PP_1343 | -
UDP 3 O 3 hydroxymyristoyl glucosamine acyltransferase | (R)-3-Hydroxydodecanoyl-[acyl-carrier protein] + UDP 3 O 3 hydroxydecanoyl D glucosamine => Acyl carrier protein + H+ + UDP 2 3 3 hydroxydode decanoyl glucosamine | cytosol | - | PP_1601 | -
Lipid A disaccaride synthase | 2 3 3 hydroxydode decanoyl beta D glucosaminyl 1 phosphate + UDP 2 3 3 hydroxydode decanoyl glucosamine => H+ + Lipid A Disaccharide dode and decanoyl + UDP | cytosol | 2.4.1.182 | PP_1604 | -

Genes: PP_1604, PP_1601, PP_1915, PP_1603, PP_1343

Subsystem: Lipopolysaccharide/O-antigen Biosynthesis